One subsystem of AAA027D23Balanced (celawson87/reverseEcology), a genome-scale metabolic model of an organism or community that the file does not name: 3 reactions and 2 genes.

- Fumarate + Menaquinol 8 ⇌ Succinate + Menaquinone 8 in the cytoplasm. fumarate reductase (EC 1.3.99.1), encoded by (kb|g.236157.CDS.461 and kb|g.236157.CDS.460) or kb|g.236157.CDS.460.
- Fumarate + 2-Demethylmenaquinol 8 ⇌ Succinate + 2-Demethylmenaquinone 8 in the cytoplasm. fumarate reductase (EC 1.3.99.1), encoded by (kb|g.236157.CDS.461 and kb|g.236157.CDS.460) or kb|g.236157.CDS.460.
- Succinate + Ubiquinone-8 ⇌ Fumarate + Ubiquinol-8 in the cytoplasm. succinate dehydrogenase (irreversible) (EC 1.3.99.1), encoded by (kb|g.236157.CDS.461 and kb|g.236157.CDS.460) or kb|g.236157.CDS.460.

Subsystem: YgfZ|TCA Cycle|Succinate dehydrogenase|Serine-glyoxylate cycle